# De Novo Triacylglycerol Biosynthesis TG(15:0/18:1(11Z)/18:3(6Z,9Z,12Z)) (SMP0088861, PW089880)

Organism: Rattus norvegicus
Category: Metabolic

## Description
A triglyceride (TG, triacylglycerol, TAG, or triacylglyceride) is an ester derived from glycerol and three fatty acids. Triglycerides are the main constituents of body fat in humans and other animals, as well as vegetable fat. They are also present in the blood to enable the bidirectional transference of adipose fat and blood glucose from the liver, and are a major component of human skin oils (Wikipedia). De novo biosynthesis of triglycerides is also known as the phosphatidic acid pathway, and it is mainly associated with the liver and adipose tissue. All membrane-localized enzymes are coloured dark green in the image. First, dihydroxyacetone phosphate (or glycerone phosphate) from glycolysis is used by the cytosolic enzyme glycerol-3-phosphate dehydrogenase [NAD(+)] to synthesize sn-glycerol 3-phosphate. Second, the mitochondrial outer membrane enzyme glycerol-3-phosphate acyltransferase esterifies an acyl-group to the sn-1 position of sn-glycerol 3-phosphate to form 1-acyl-sn-glycerol 3-phosphate (lysophosphatidic acid or LPA). The next three steps are localized to the endoplasmic reticulum membrane. The enzyme 1-acyl-sn-glycerol-3-phosphate acyltransferase converts LPA into phosphatidic acid (1,2-diacyl-sn-glycerol 3-phosphate) by esterifying an acyl-group to the sn-2 position of the glycerol backbone. Next, magnesium-dependent phosphatidate phosphatase catalyzes the conversion of phosphatidic acid into diacylglycerol. Last, the enzyme diacylglycerol O-acyltransferase synthesizes triacylglycerol from diacylglycerol and a fatty acyl-CoA.

## Proteins
Glycerol-3-phosphate dehydrogenase [NAD(+)] (Gpd1l, D3ZAP9); Glycerol-3-phosphate acyltransferase 2, mitochondrial (Gpat2, D3ZI76); 1-acylglycerol-3-phosphate O-acyltransferase 1; Lipin 2; Diacylglycerol O-acyltransferase 1 (Dgat1, Q9ERM3)

## Metabolites
Coenzyme A; DG(15:0/18:1(11Z)/0:0); Dihydroxyacetone phosphate; Glycerol 3-phosphate; Hydrogen Ion; LPA(15:0/0:0); NAD; NADH; PA(15:0/18:1(11Z)); Pentadecanoyl-CoA; Phosphate; TG(15:0/18:1(11Z)/18:3(6Z,9Z,12Z)); Water; cis-Vaccenoyl-CoA; gamma-Linolenoyl-CoA

## Reactions
1. NADH + Dihydroxyacetone phosphate + Hydrogen Ion => NAD + Glycerol 3-phosphate; catalyst: Glycerol-3-phosphate dehydrogenase [NAD(+)], cytoplasmic (Gpd1l)
2. Pentadecanoyl-CoA + Glycerol 3-phosphate => Coenzyme A + LPA(15:0/0:0); catalyst: Glycerol-3-phosphate acyltransferase 2, mitochondrial (Gpat2)
3. Transport: LPA(15:0/0:0) [Mitochondrial Outer Membrane] => LPA(15:0/0:0) [Endoplasmic Reticulum Membrane]
4. LPA(15:0/0:0) + cis-Vaccenoyl-CoA => Coenzyme A + PA(15:0/18:1(11Z)); catalyst: 1-acylglycerol-3-phosphate O-acyltransferase 1
5. Water + PA(15:0/18:1(11Z)) => DG(15:0/18:1(11Z)/0:0) + Phosphate; catalyst: Lipin 2
6. DG(15:0/18:1(11Z)/0:0) + gamma-Linolenoyl-CoA => Coenzyme A + TG(15:0/18:1(11Z)/18:3(6Z,9Z,12Z)); catalyst: Diacylglycerol O-acyltransferase (Dgat1)

## Linked pathways
Glycolysis via Dihydroxyacetone phosphate